PWY-8184 in an organism or community that the file does not name
Subsystem of 180_genome (pavan-kumar-s/community_modelling), a genome-scale metabolic model of an organism or community that the file does not name. It holds 3 reactions and 1 gene.

1. L-Leucine:2-oxoglutarate aminotransferase (rxn00806_c0), EC 2.6.1.42
   2-Oxoglutarate + L-Leucine <-> L-Glutamate + 4MOP  (cytosol)
   Genes: NODE_1_1031258_1030212
   KEGG R01090; MetaNetX MNXR96229

2. L-Valine:2-oxoglutarate aminotransferase (rxn00903_c0), EC 2.6.1.42
   2-Oxoglutarate + L-Valine <-> L-Glutamate + 3-Methyl-2-oxobutanoate  (cytosol)
   Genes: NODE_1_1031258_1030212
   KEGG R01214; MetaNetX MNXR96230

3. L-Isoleucine:2-oxoglutarate aminotransferase (rxn01575_c0), EC 2.6.1.42
   2-Oxoglutarate + L-Isoleucine <-> L-Glutamate + 3MOP  (cytosol)
   Genes: NODE_1_1031258_1030212
   KEGG R02199; MetaNetX MNXR96228